Cardiolipin Biosynthesis CL(i-12:0/18:2(9Z,11Z)/a-25:0/a-15:0)[rac] (PW625145)

Organism: Rattus norvegicus
Category: Metabolic
Propagated by homology from PW359388

Reactions among these elements:
1. Dihydroxyacetone phosphate + NADH => Glycerol 3-phosphate + NAD; catalyst: Glycerol-3-phosphate dehydrogenase [NAD(+)], cytoplasmic
2. Isododecanoyl-CoA + Glycerol 3-phosphate => Coenzyme A + LysoPA(i-12:0/0:0); catalyst: Glycerol-3-phosphate acyltransferase
3. LysoPA(i-12:0/0:0) + (9Z,11Z)-Octadecadienoyl-CoA => PA(i-12:0/18:2(9Z,11Z)) + Coenzyme A; catalyst: 1-Acyl-sn-glycerol-3-phosphate acyltransferase epsilon
4. Cytidine triphosphate + PA(i-12:0/18:2(9Z,11Z)) => Pyrophosphate + CDP-DG(i-12:0/18:2(9Z,11Z)); catalyst: Phosphatidate cytidylyltransferase 2
5. CDP-DG(i-12:0/18:2(9Z,11Z)) + Glycerol 3-phosphate => PGP(i-12:0/18:2(9Z,11Z)) + Cytidine monophosphate; catalyst: CDP-diacylglycerol--glycerol-3-phosphate 3-phosphatidyltransferase, mitochondrial

Proteins:
Glycerol-3-phosphate dehydrogenase [NAD(+)], cytoplasmic (Gpd1, Q5I0F4); Phosphatidate cytidylyltransferase 2 (Cds2, Q91XU8); Phosphatidylglycerophosphatase and protein-tyrosine phosphatase 1 (Ptpmt1, P0C089); Glycerol-3-phosphate acyltransferase; 1-Acyl-sn-glycerol-3-phosphate acyltransferase epsilon; CDP-diacylglycerol--glycerol-3-phosphate 3-phosphatidyltransferase, mitochondrial; Cardiolipin synthase

Genes in the diagram:
Gpd1l, Gpat2, Agpat3, Pgs1, Crls1

Metabolites:
(9Z,11Z)-Octadecadienoyl-CoA; CDP-DG(a-25:0/a-15:0); CDP-DG(i-12:0/18:2(9Z,11Z)); Coenzyme A; Cytidine monophosphate; Cytidine triphosphate; Dihydroxyacetone phosphate; Glycerol 3-phosphate; Hydrogen Ion; Isododecanoyl-CoA; LysoPA(i-12:0/0:0); NAD; NADH; PA(i-12:0/18:2(9Z,11Z)); PG(16:0/16:0); PGP(i-12:0/18:2(9Z,11Z)); Phosphate; Pyrophosphate; Water

Summary:
Cardiolipin (CL) is an important component of the inner mitochondrial membrane where it constitutes about 20% of the total lipid composition. It is essential for the optimal function of numerous enzymes that are involved in mitochondrial energy metabolism (Wikipedia). Cardiolipin biosynthesis occurs mainly in the mitochondria, but there also exists an alternative synthesis route for CDP-diacylglycerol that takes place in the endoplasmic reticulum. This second route may supplement this pathway. All membrane-localized enzymes are coloured dark green in the image. First, dihydroxyacetone phosphate (or glycerone phosphate) from glycolysis is used by the cytosolic enzyme glycerol-3-phosphate dehydrogenase [NAD(+)] to synthesize sn-glycerol 3-phosphate. Second, the mitochondrial outer membrane enzyme glycerol-3-phosphate acyltransferase esterifies an acyl-group to the sn-1 position of sn-glycerol 3-phosphate to form 1-acyl-sn-glycerol 3-phosphate (lysophosphatidic acid or LPA). Third, the enzyme 1-acyl-sn-glycerol-3-phosphate acyltransferase converts LPA into phosphatidic acid (PA or 1,2-diacyl-sn-glycerol 3-phosphate) by esterifying an acyl-group to the sn-2 position of the glycerol backbone. PA is then transferred to the inner mitochondrial membrane to continue cardiolipin synthesis. Fourth, magnesium-dependent phosphatidate cytidylyltransferase catalyzes the conversion of PA into CDP-diacylglycerol. Fifth, CDP-diacylglycerol--glycerol-3-phosphate 3-phosphatidyltransferase synthesizes phosphatidylglycerophosphate (PGP). Sixth, phosphatidylglycerophosphatase and protein-tyrosine phosphatase dephosphorylates PGP to form phosphatidylglycerol (PG). Last, cardiolipin synthase catalyzes the synthesis of cardiolipin by transferring a phosphatidyl group from a second CDP-diacylglycerol to PG. It requires a divalent metal cation cofactor.